A KEGG organism pathway
Organism: Synechococcus elongatus UTEX 2973 (Prokaryotes > Bacteria > Cyanobacteriota > Synechococcus)
The steps and any description are KEGG's general ones. This genome's genes are matched to them by orthology.

Reactions:
* Enzyme N6-(dihydrolipoyl)lysine => Enzyme N6-(lipoyl)lysine. Enzyme N6-(dihydrolipoyl)lysine + NAD+ <=> Enzyme N6-(lipoyl)lysine + NADH + H+ (R07618, EC 1.8.1.4). Catalysed by dihydrolipoyl dehydrogenase: M744_10660.
* 4-Trimethylammoniobutanal => 4-Trimethylammoniobutanoate. 4-Trimethylammoniobutanal + NAD+ + H2O <=> 4-Trimethylammoniobutanoate + NADH + H+ (R03283, EC 1.2.1.3). Catalysed by aldehyde dehydrogenase (NAD+): M744_00515.

This pathway is Lysine degradation - Synechococcus elongatus UTEX 2973.
KEGG pathway syu00310
Class: Metabolism > Amino acid metabolism
